# Metabolic pathways - Candidatus Protofrankia datiscae (part 2 of 7)
KEGG pathway fsy01100
Organism: Candidatus Protofrankia datiscae (Prokaryotes > Bacteria > Actinomycetota > Protofrankia)
Projected from a reference pathway through KEGG orthologs, so not all of it need apply to this organism.

C5 isoprenoid biosynthesis, non-mevalonate pathway (module M00096, complete in this genome):
(8) Isopentenyl diphosphate <=> Dimethylallyl diphosphate (R01123, EC 5.3.3.2). Catalysed by isopentenyl-diphosphate Delta-isomerase: FsymDg_2115.

Threonine biosynthesis, aspartate => homoserine => threonine (module M00018, complete in this genome):
(1) L-Aspartate <=> 4-Phospho-L-aspartate. Reaction R00480 (FsymDg_0585), as in step 1 of module M00016.
(2) 4-Phospho-L-aspartate <=> L-Aspartate 4-semialdehyde. Reaction R02291 (FsymDg_0584), as in step 2 of module M00016.
(3) L-Aspartate 4-semialdehyde <=> L-Homoserine. L-Homoserine + NAD+ <=> L-Aspartate 4-semialdehyde + NADH + H+ (R01773, EC 1.1.1.3). Catalysed by homoserine dehydrogenase: FsymDg_3861. Alternatively: L-Homoserine + NADP+ <=> L-Aspartate 4-semialdehyde + NADPH + H+ (R01775, EC 1.1.1.3). Catalysed by homoserine dehydrogenase: FsymDg_3861.
(4) L-Homoserine <=> O-Phospho-L-homoserine. ATP + L-Homoserine <=> ADP + O-Phospho-L-homoserine (R01771, EC 2.7.1.39). Catalysed by homoserine kinase: FsymDg_3859.
(5) O-Phospho-L-homoserine <=> L-Threonine. O-Phospho-L-homoserine + H2O <=> L-Threonine + Orthophosphate (R01466, EC 4.2.3.1). Catalysed by threonine synthase: FsymDg_3860, FsymDg_4437.

Menaquinone biosynthesis, futalosine pathway (module M00930, complete in this genome):
(1) Chorismate <=> 3-[(1-Carboxyvinyl)oxy]benzoate. Chorismate <=> 3-[(1-Carboxyvinyl)oxy]benzoate + H2O (R10666, EC 4.2.1.151). Catalysed by chorismate dehydratase: FsymDg_4021.
(2) 3-[(1-Carboxyvinyl)oxy]benzoate <=> 6-Amino-6-deoxyfutalosine. S-Adenosyl-L-methionine + 3-[(1-Carboxyvinyl)oxy]benzoate + H2O <=> 6-Amino-6-deoxyfutalosine + L-Methionine + HCO3- (R10667, EC 2.5.1.120). Catalysed by aminodeoxyfutalosine synthase: FsymDg_4024.
(3) 6-Amino-6-deoxyfutalosine <=> Futalosine. 6-Amino-6-deoxyfutalosine + H2O <=> Futalosine + Ammonia (R10695, EC 3.5.4.40). Catalysed by aminodeoxyfutalosine deaminase: FsymDg_0807, FsymDg_4011.
(4) Futalosine <=> Dehypoxanthine futalosine. Futalosine + H2O <=> Dehypoxanthine futalosine + Hypoxanthine (R08587, EC 3.2.2.26). Catalysed by futalosine hydrolase: FsymDg_0158.
(5) Dehypoxanthine futalosine <=> Cyclic dehypoxanthine futalosine. Dehypoxanthine futalosine + S-Adenosyl-L-methionine <=> Cyclic dehypoxanthine futalosine + 5'-Deoxyadenosine + L-Methionine (R08588, EC 1.21.98.1). Catalysed by cyclic dehypoxanthinyl futalosine synthase: FsymDg_4012.
(6) Cyclic dehypoxanthine futalosine <=> 1,4-Dihydroxy-6-naphthoate. Cyclic dehypoxanthine futalosine <=> 1,4-Dihydroxy-6-naphthoate + Glycerone (R08589, EC 4.1.99.29). Catalysed by 5,8-dihydroxy-2-naphthoate synthase: FsymDg_0159.

Ornithine-ammonia cycle (module M00978, complete in this genome):
(1) Ammonia <=> L-Glutamine. ATP + L-Glutamate + Ammonia <=> ADP + Orthophosphate + L-Glutamine (R00253, EC 6.3.1.2). Catalysed by glutamine synthetase: FsymDg_0707, FsymDg_3229, FsymDg_3230, FsymDg_3234.
(2) L-Glutamine <=> Carbamoyl phosphate. 2 ATP + L-Glutamine + HCO3- + H2O <=> 2 ADP + Orthophosphate + L-Glutamate + Carbamoyl phosphate (R00575, EC 6.3.5.5). Catalysed by carbamoyl-phosphate synthase large subunit: FsymDg_3315; carbamoyl-phosphate synthase small subunit: FsymDg_3316.
(3) Carbamoyl phosphate <=> L-Citrulline. Carbamoyl phosphate + L-Ornithine <=> Orthophosphate + L-Citrulline (R01398, EC 2.1.3.3). Catalysed by ornithine carbamoyltransferase: FsymDg_3273.
(4) L-Citrulline <=> N-(L-Arginino)succinate. ATP + L-Citrulline + L-Aspartate <=> AMP + Diphosphate + N-(L-Arginino)succinate (R01954, EC 6.3.4.5). Catalysed by argininosuccinate synthase: FsymDg_2154, FsymDg_3271.
(5) N-(L-Arginino)succinate <=> L-Arginine. N-(L-Arginino)succinate <=> Fumarate + L-Arginine (R01086, EC 4.3.2.1). Catalysed by argininosuccinate lyase: FsymDg_3270.
(6) L-Arginine <=> CO2 + Ammonia. L-Arginine + 2 H2O <=> L-Ornithine + CO2 + 2 Ammonia (R13308, EC 3.5.3.27). Catalysed by arginine dihydrolase: FsymDg_2616.

Ornithine biosynthesis, glutamate => ornithine (module M00028, complete in this genome):
(1) L-Glutamate <=> N-Acetyl-L-glutamate. Acetyl-CoA + L-Glutamate <=> CoA + N-Acetyl-L-glutamate (R00259, EC 2.3.1.1). Catalysed by glutamate N-acetyltransferase / amino-acid N-acetyltransferase: FsymDg_3277; N-acetylglutamate synthase: FsymDg_0236.
(2) N-Acetyl-L-glutamate <=> N-Acetyl-L-glutamate 5-phosphate. ATP + N-Acetyl-L-glutamate <=> ADP + N-Acetyl-L-glutamate 5-phosphate (R02649, EC 2.7.2.8). Catalysed by acetylglutamate kinase: FsymDg_3276.
(3) N-Acetyl-L-glutamate 5-phosphate <=> N-Acetyl-L-glutamate 5-semialdehyde. N-Acetyl-L-glutamate 5-semialdehyde + Orthophosphate + NADP+ <=> N-Acetyl-L-glutamate 5-phosphate + NADPH + H+ (R03443, EC 1.2.1.38). Catalysed by N-acetyl-gamma-glutamyl-phosphate reductase: FsymDg_3278.
(4) N-Acetyl-L-glutamate 5-semialdehyde <=> N-Acetylornithine. N-Acetylornithine + 2-Oxoglutarate <=> N-Acetyl-L-glutamate 5-semialdehyde + L-Glutamate (R02283, EC 2.6.1.11). Catalysed by acetylornithine/N-succinyldiaminopimelate aminotransferase: FsymDg_3275.
(5) N-Acetylornithine <=> L-Ornithine. N-Acetylornithine + L-Glutamate <=> L-Ornithine + N-Acetyl-L-glutamate (R02282, EC 2.3.1.35). Catalysed by glutamate N-acetyltransferase / amino-acid N-acetyltransferase: FsymDg_3277.

Guanine ribonucleotide biosynthesis, IMP => GDP,GTP (module M00050, complete in this genome):
(1) IMP <=> Xanthosine 5'-phosphate. IMP + NAD+ + H2O <=> Xanthosine 5'-phosphate + NADH + H+ (R01130, EC 1.1.1.205). Catalysed by IMP dehydrogenase: FsymDg_3908, FsymDg_3909.
(2) Xanthosine 5'-phosphate <=> GMP. ATP + Xanthosine 5'-phosphate + Ammonia <=> AMP + Diphosphate + GMP (R01230, EC 6.3.5.2). Catalysed by GMP synthase (glutamine-hydrolysing): FsymDg_3900. Alternatively: ATP + Xanthosine 5'-phosphate + L-Glutamine + H2O <=> AMP + Diphosphate + GMP + L-Glutamate (R01231, EC 6.3.5.2). Catalysed by GMP synthase (glutamine-hydrolysing): FsymDg_3900.
(3) GMP <=> GDP. ATP + GMP <=> ADP + GDP (R00332, EC 2.7.4.8). Catalysed by guanylate kinase: FsymDg_3312.
(4) GDP <=> GTP. ATP + GDP <=> ADP + GTP (R00330, EC 2.7.4.6). Catalysed by nucleoside-diphosphate kinase: FsymDg_1523.

Pyrimidine ribonucleotide biosynthesis, UMP => UDP/UTP,CDP/CTP (module M00052, complete in this genome):
(1) UMP <=> UDP. ATP + UMP <=> ADP + UDP (R00158, EC 2.7.4.22). Catalysed by uridylate kinase: FsymDg_3660.
(2) UDP <=> UTP. ATP + UDP <=> ADP + UTP (R00156, EC 2.7.4.6). Catalysed by nucleoside-diphosphate kinase: FsymDg_1523.
(3) UTP <=> CTP. ATP + UTP + Ammonia <=> ADP + Orthophosphate + CTP (R00571, EC 6.3.4.2). Catalysed by CTP synthase: FsymDg_3249. Alternatively: ATP + UTP + L-Glutamine + H2O <=> ADP + Orthophosphate + CTP + L-Glutamate (R00573, EC 6.3.4.2). Catalysed by CTP synthase: FsymDg_3249.
(4) CTP <=> CDP. ATP + CDP <=> ADP + CTP (R00570, EC 2.7.4.6). Catalysed by nucleoside-diphosphate kinase: FsymDg_1523.

NAD biosynthesis, aspartate => quinolinate => NAD (module M00115, complete in this genome):
(1) L-Aspartate <=> Iminoaspartate. L-Aspartate + Oxygen <=> Iminoaspartate + Hydrogen peroxide (R00481, EC 1.4.3.16). Catalysed by L-aspartate oxidase: FsymDg_4392.
(2) Iminoaspartate <=> Quinolinate. Quinolinate + 2 H2O + Orthophosphate <=> Iminoaspartate + Glycerone phosphate (R04292, EC 2.5.1.72). Catalysed by quinolinate synthase: FsymDg_3198.
(3) Quinolinate <=> Nicotinate D-ribonucleotide. Nicotinate D-ribonucleotide + Diphosphate + CO2 <=> Quinolinate + 5-Phospho-alpha-D-ribose 1-diphosphate (R03348, EC 2.4.2.19). Catalysed by nicotinate-nucleotide pyrophosphorylase (carboxylating): FsymDg_4393.
(4) Nicotinate D-ribonucleotide <=> Deamino-NAD+. ATP + Nicotinate D-ribonucleotide <=> Diphosphate + Deamino-NAD+ (R03005, EC 2.7.7.18). Catalysed by nicotinate-nucleotide adenylyltransferase: FsymDg_1553.
(5) Deamino-NAD+ <=> NAD+. ATP + Deamino-NAD+ + L-Glutamine + H2O <=> AMP + Diphosphate + NAD+ + L-Glutamate (R00257, EC 6.3.5.1). Catalysed by NAD+ synthase (glutamine-hydrolysing): FsymDg_3235.

Pantothenate biosynthesis, valine/L-aspartate => pantothenate (module M00119, complete in this genome):
(1) L-Valine <=> 3-Methyl-2-oxobutanoic acid. Reaction R01214 (FsymDg_3753), as in step 5 of module M00019.
(2) 3-Methyl-2-oxobutanoic acid <=> 2-Dehydropantoate. 5,10-Methylenetetrahydrofolate + 3-Methyl-2-oxobutanoic acid + H2O <=> Tetrahydrofolate + 2-Dehydropantoate (R01226, EC 2.1.2.11). Catalysed by 3-methyl-2-oxobutanoate hydroxymethyltransferase: FsymDg_3237.
(3) 2-Dehydropantoate <=> (R)-Pantoate. (R)-Pantoate + NADP+ <=> 2-Dehydropantoate + NADPH + H+ (R02472, EC 1.1.1.169). Catalysed by 2-dehydropantoate 2-reductase: FsymDg_3558.
(4) New starting compound: L-Aspartate <=> beta-Alanine. L-Aspartate <=> beta-Alanine + CO2 (R00489, EC 4.1.1.11). Catalysed by aspartate 1-decarboxylase: FsymDg_4391.
(5) (R)-Pantoate + beta-Alanine <=> Pantothenate. ATP + (R)-Pantoate + beta-Alanine <=> AMP + Diphosphate + Pantothenate (R02473, EC 6.3.2.1). Catalysed by pantoate--beta-alanine ligase: FsymDg_4390.

Coenzyme A biosynthesis, pantothenate => CoA (module M00120, complete in this genome):
(1) Pantothenate <=> D-4'-Phosphopantothenate. ATP + Pantothenate <=> ADP + D-4'-Phosphopantothenate (R03018, EC 2.7.1.33). Catalysed by type III pantothenate kinase: FsymDg_4394.
(2) D-4'-Phosphopantothenate <=> (R)-4'-Phosphopantothenoyl-L-cysteine. CTP + D-4'-Phosphopantothenate + L-Cysteine <=> CMP + Diphosphate + (R)-4'-Phosphopantothenoyl-L-cysteine (R04231, EC 6.3.2.5). Catalysed by phosphopantothenoylcysteine decarboxylase / phosphopantothenate---cysteine ligase: FsymDg_3310.
(3) (R)-4'-Phosphopantothenoyl-L-cysteine <=> Pantetheine 4'-phosphate. (R)-4'-Phosphopantothenoyl-L-cysteine <=> Pantetheine 4'-phosphate + CO2 (R03269, EC 4.1.1.36). Catalysed by phosphopantothenoylcysteine decarboxylase / phosphopantothenate---cysteine ligase: FsymDg_3310.
(4) Pantetheine 4'-phosphate <=> Dephospho-CoA. ATP + Pantetheine 4'-phosphate <=> Diphosphate + Dephospho-CoA (R03035, EC 2.7.7.3). Catalysed by pantetheine-phosphate adenylyltransferase: FsymDg_3692.
(5) Dephospho-CoA <=> CoA. ATP + Dephospho-CoA <=> ADP + CoA (R00130, EC 2.7.1.24). Catalysed by dephospho-CoA kinase: FsymDg_2143.

Biotin biosynthesis, pimeloyl-ACP/CoA => biotin (module M00123, complete in this genome):
(1) Pimeloyl-[acyl-carrier protein] <=> 8-Amino-7-oxononanoate. Pimeloyl-[acyl-carrier protein] + L-Alanine <=> 8-Amino-7-oxononanoate + Acyl-carrier protein + CO2 (R10124, EC 2.3.1.47). Catalysed by 8-amino-7-oxononanoate synthase: FsymDg_0974.
(2) New starting compound: Pimeloyl-CoA <=> 8-Amino-7-oxononanoate. Pimeloyl-CoA + L-Alanine <=> 8-Amino-7-oxononanoate + CoA + CO2 (R03210, EC 2.3.1.47). Catalysed by 8-amino-7-oxononanoate synthase: FsymDg_0974.
(3) 8-Amino-7-oxononanoate <=> 7,8-Diaminononanoate. S-Adenosyl-L-methionine + 8-Amino-7-oxononanoate <=> S-Adenosyl-4-methylthio-2-oxobutanoate + 7,8-Diaminononanoate (R03231, EC 2.6.1.62). Catalysed by adenosylmethionine---8-amino-7-oxononanoate aminotransferase: FsymDg_2383.
(4) 7,8-Diaminononanoate <=> Dethiobiotin. ATP + 7,8-Diaminononanoate + CO2 <=> ADP + Orthophosphate + Dethiobiotin (R03182, EC 6.3.3.3). Catalysed by dethiobiotin synthetase: FsymDg_0973.
(5) Dethiobiotin <=> Biotin. Dethiobiotin + Sulfur donor + 2 S-Adenosyl-L-methionine + 2 e- + 2 H+ <=> Biotin + 2 L-Methionine + 2 5'-Deoxyadenosine (R01078, EC 2.8.1.6). Catalysed by biotin synthase: FsymDg_0972.

Adenine ribonucleotide biosynthesis, IMP => ADP,ATP (module M00049, complete in this genome):
(1) IMP <=> N6-(1,2-Dicarboxyethyl)-AMP. GTP + IMP + L-Aspartate <=> GDP + Orthophosphate + N6-(1,2-Dicarboxyethyl)-AMP (R01135, EC 6.3.4.4). Catalysed by adenylosuccinate synthase: FsymDg_3527, FsymDg_4384.
(2) N6-(1,2-Dicarboxyethyl)-AMP <=> AMP. N6-(1,2-Dicarboxyethyl)-AMP <=> Fumarate + AMP (R01083, EC 4.3.2.2). Catalysed by adenylosuccinate lyase: FsymDg_4388.
(3) AMP <=> ADP. ATP + AMP <=> 2 ADP (R00127, EC 2.7.4.3). Catalysed by adenylate kinase: FsymDg_3940, FsymDg_4128.
(4) ADP <=> ATP. ATP + NDP <=> ADP + Nucleoside triphosphate (R00331, EC 2.7.4.6). Catalysed by nucleoside-diphosphate kinase: FsymDg_1523.

UDP-Glc biosynthesis, Glc => UDP-Glc (module M00549, complete in this genome):
(1) alpha-D-Glucose <=> alpha-D-Glucose 6-phosphate. Reaction R01786 (FsymDg_3153), as in step 1 of module M00001. Alternatively: Reaction R02189 (FsymDg_3584), as in step 1 of module M00001.
(2) alpha-D-Glucose 6-phosphate <=> D-Glucose 1-phosphate. D-Glucose 1-phosphate <=> alpha-D-Glucose 6-phosphate (R00959, EC 5.4.2.2). Catalysed by phosphoglucomutase: FsymDg_1552.
(3) D-Glucose 1-phosphate <=> UDP-glucose. UTP + D-Glucose 1-phosphate <=> Diphosphate + UDP-glucose (R00289, EC 2.7.7.9). Catalysed by UTP--glucose-1-phosphate uridylyltransferase: FsymDg_4131.

Glycine cleavage system (module M00621, complete in this genome):
(1) Glycine + Lipoylprotein <=> [Protein]-S8-aminomethyldihydrolipoyllysine + CO2 (R03425, EC 1.4.4.2). Catalysed by glycine cleavage system P protein (glycine dehydrogenase): FsymDg_0696.
(2) [Protein]-S8-aminomethyldihydrolipoyllysine + Tetrahydrofolate <=> Dihydrolipoylprotein + 5,10-Methylenetetrahydrofolate + Ammonia (R04125, EC 2.1.2.10). Catalysed by glycine cleavage system T protein (aminomethyltransferase): FsymDg_3216.
(3) Dihydrolipoylprotein <=> Lipoylprotein. Dihydrolipoylprotein + NAD+ <=> Lipoylprotein + NADH + H+ (R03815, EC 1.8.1.4). Catalysed by dihydrolipoyl dehydrogenase: FsymDg_3218.
(4) From the substrate of step 2: Glycine + Tetrahydrofolate <=> Ammonia + 5,10-Methylenetetrahydrofolate. Glycine + Tetrahydrofolate + NAD+ <=> 5,10-Methylenetetrahydrofolate + Ammonia + CO2 + NADH + H+ (R01221, EC 1.4.1.27). Catalysed by glycine cleavage system P protein (glycine dehydrogenase): FsymDg_0696; dihydrolipoyl dehydrogenase: FsymDg_3218; glycine cleavage system T protein (aminomethyltransferase): FsymDg_3216; glycine cleavage system H protein: FsymDg_2175.

Leucine biosynthesis, 2-oxoisovalerate => 2-oxoisocaproate (module M00432, complete in this genome):
(1) 3-Methyl-2-oxobutanoic acid + Acetyl-CoA <=> alpha-Isopropylmalate. alpha-Isopropylmalate + CoA <=> Acetyl-CoA + 3-Methyl-2-oxobutanoic acid + H2O (R01213, EC 2.3.3.13). Catalysed by 2-isopropylmalate synthase: FsymDg_3741, FsymDg_3757.
(2) alpha-Isopropylmalate => (2R,3S)-3-Isopropylmalate. alpha-Isopropylmalate <=> 2-Isopropylmaleate + H2O (R03968, EC 4.2.1.33). Catalysed by 3-isopropylmalate/(R)-2-methylmalate dehydratase large subunit: FsymDg_3707; 3-isopropylmalate/(R)-2-methylmalate dehydratase small subunit: FsymDg_3706. Then: (2R,3S)-3-Isopropylmalate <=> 2-Isopropylmaleate + H2O (R04001, EC 4.2.1.33). Catalysed by 3-isopropylmalate/(R)-2-methylmalate dehydratase large subunit: FsymDg_3707; 3-isopropylmalate/(R)-2-methylmalate dehydratase small subunit: FsymDg_3706.
(3) (2R,3S)-3-Isopropylmalate <=> 4-Methyl-2-oxopentanoate. (2R,3S)-3-Isopropylmalate + NAD+ <=> (2S)-2-Isopropyl-3-oxosuccinate + NADH + H+ (R04426, EC 1.1.1.85). Catalysed by 3-isopropylmalate dehydrogenase: FsymDg_3754. Then: 4-Methyl-2-oxopentanoate + CO2 <=> (2S)-2-Isopropyl-3-oxosuccinate (R01652). Non-enzymatic.

Fatty acid biosynthesis, initiation (module M00082, complete in this genome):
(1) Acetyl-CoA <=> Malonyl-CoA. ATP + Acetyl-CoA + HCO3- <=> ADP + Orthophosphate + Malonyl-CoA (R00742, EC 6.4.1.2). Catalysed by acetyl-CoA carboxylase, biotin carboxylase subunit: FsymDg_2772, FsymDg_2891; acetyl-CoA carboxylase biotin carboxyl carrier protein: FsymDg_0970, FsymDg_2340, FsymDg_2773, FsymDg_2892; acetyl-CoA/propionyl-CoA/long-chain acyl-CoA carboxylase, biotin carboxylase, biotin carboxyl carrier protein: FsymDg_1027; acetyl-CoA/propionyl-CoA carboxylase carboxyl transferase subunit: FsymDg_1954, FsymDg_2633, FsymDg_3572.
(2) Malonyl-CoA <=> Malonyl-[acyl-carrier protein]. Malonyl-CoA + Acyl-carrier protein <=> CoA + Malonyl-[acyl-carrier protein] (R01626, EC 2.3.1.39). Catalysed by [acyl-carrier-protein] S-malonyltransferase: FsymDg_3059, FsymDg_3568.
(3) From the substrate of step 1: Acetyl-CoA <=> Acetyl-[acyl-carrier protein]. Reaction R01624. No gene is listed for this step.
(4) Acetyl-[acyl-carrier protein] + Malonyl-[acyl-carrier protein] <=> Acetoacetyl-[acp]. Acetyl-[acyl-carrier protein] + Malonyl-[acyl-carrier protein] <=> Acetoacetyl-[acp] + CO2 + Acyl-carrier protein (R04355, EC 2.3.1.179). Catalysed by 3-oxoacyl-[acyl-carrier-protein] synthase II: FsymDg_3052, FsymDg_3053, FsymDg_3055, FsymDg_3571.
- Alternative to steps 3-4: Acetyl-CoA + Malonyl-[acyl-carrier protein] <=> Acetoacetyl-[acp]. Acetyl-CoA + Malonyl-[acyl-carrier protein] <=> Acetoacetyl-[acp] + CoA + CO2 (R10707, EC 2.3.1.180). Catalysed by 3-oxoacyl-[acyl-carrier-protein] synthase III: FsymDg_1939, FsymDg_3051, FsymDg_3569, FsymDg_4343.

dTDP-L-Rha biosynthesis, Glc-1P => dTDP-L-Rha (module M00793, complete in this genome):
(1) D-Glucose 1-phosphate <=> dTDP-glucose. dTTP + D-Glucose 1-phosphate <=> Diphosphate + dTDP-glucose (R02328, EC 2.7.7.24). Catalysed by glucose-1-phosphate thymidylyltransferase: FsymDg_1038.
(2) dTDP-glucose <=> dTDP-4-oxo-6-deoxy-D-glucose. dTDP-glucose <=> dTDP-4-oxo-6-deoxy-D-glucose + H2O (R06513, EC 4.2.1.46). Catalysed by dTDP-glucose 4,6-dehydratase: FsymDg_1729, FsymDg_3915.
(3) dTDP-4-oxo-6-deoxy-D-glucose <=> dTDP-4-dehydro-beta-L-rhamnose (R06514, EC 5.1.3.13). Catalysed by dTDP-4-dehydrorhamnose 3,5-epimerase: FsymDg_0984.
(4) dTDP-4-dehydro-beta-L-rhamnose <=> dTDP-L-rhamnose. dTDP-L-rhamnose + NADP+ <=> dTDP-4-dehydro-beta-L-rhamnose + NADPH + H+ (R02777, EC 1.1.1.133). Catalysed by dTDP-4-dehydrorhamnose reductase: FsymDg_1040.

Lipoic acid biosynthesis, plants and bacteria, octanoyl-ACP => dihydrolipoyl-E2/H (module M00881, complete in this genome):
(1) Octanoyl-[acp] <=> [Lipoyl-carrier protein E2]-N6-octanoyl-L-lysine. Octanoyl-[acp] + Lipoyl-carrier protein E2 <=> [Lipoyl-carrier protein E2]-N6-octanoyl-L-lysine + Acyl-carrier protein (R12427, EC 2.3.1.181). Catalysed by lipoyl(octanoyl) transferase: FsymDg_3223.
(2) [Lipoyl-carrier protein E2]-N6-octanoyl-L-lysine <=> Enzyme N6-(dihydrolipoyl)lysine. [Lipoyl-carrier protein E2]-N6-octanoyl-L-lysine + [Fe-S] cluster scaffold protein carrying a [4Fe-4S]2+ cluster + 2 S-Adenosyl-L-methionine + 2 Reduced [2Fe-2S] ferredoxin + 8 H+ <=> Enzyme N6-(dihydrolipoyl)lysine + [Fe-S] cluster scaffold protein + 2 Hydrogen sulfide + 4 Fe2+ + 2 L-Methionine + 2 5'-Deoxyadenosine + 2 Oxidized [2Fe-2S] ferredoxin (R12423, EC 2.8.1.8). Catalysed by lipoyl synthase: FsymDg_3224.
(3) From the substrate of step 1: Octanoyl-[acp] <=> [Glycine cleavage system H]-N6-octanoyl-L-lysine. Octanoyl-[acp] + Glycine cleavage system H <=> [Glycine cleavage system H]-N6-octanoyl-L-lysine + Acyl-carrier protein (R12428, EC 2.3.1.181). Catalysed by lipoyl(octanoyl) transferase: FsymDg_3223.
(4) [Glycine cleavage system H]-N6-octanoyl-L-lysine <=> Dihydrolipoylprotein. [Glycine cleavage system H]-N6-octanoyl-L-lysine + [Fe-S] cluster scaffold protein carrying a [4Fe-4S]2+ cluster + 2 S-Adenosyl-L-methionine + 2 Reduced [2Fe-2S] ferredoxin + 8 H+ <=> Dihydrolipoylprotein + [Fe-S] cluster scaffold protein + 2 Hydrogen sulfide + 4 Fe2+ + 2 L-Methionine + 2 5'-Deoxyadenosine + 2 Oxidized [2Fe-2S] ferredoxin (R12424, EC 2.8.1.8). Catalysed by lipoyl synthase: FsymDg_3224.

UDP-GlcNAc biosynthesis, prokaryotes, Fru-6P => UDP-GlcNAc (module M00909, complete in this genome):
(1) D-Fructose 6-phosphate <=> D-Glucosamine 6-phosphate. L-Glutamine + D-Fructose 6-phosphate <=> L-Glutamate + D-Glucosamine 6-phosphate (R00768, EC 2.6.1.16). Catalysed by glutamine---fructose-6-phosphate transaminase (isomerizing): FsymDg_3926.
(2) D-Glucosamine 6-phosphate <=> alpha-D-Glucosamine 1-phosphate. alpha-D-Glucosamine 1-phosphate <=> D-Glucosamine 6-phosphate (R02060, EC 5.4.2.10). Catalysed by phosphoglucosamine mutase: FsymDg_3927.
(3) alpha-D-Glucosamine 1-phosphate <=> N-Acetyl-alpha-D-glucosamine 1-phosphate. Acetyl-CoA + alpha-D-Glucosamine 1-phosphate <=> CoA + N-Acetyl-alpha-D-glucosamine 1-phosphate (R05332, EC 2.3.1.157). Catalysed by bifunctional UDP-N-acetylglucosamine pyrophosphorylase / glucosamine-1-phosphate N-acetyltransferase: FsymDg_0741.
(4) N-Acetyl-alpha-D-glucosamine 1-phosphate <=> UDP-N-acetyl-alpha-D-glucosamine. UTP + N-Acetyl-alpha-D-glucosamine 1-phosphate <=> Diphosphate + UDP-N-acetyl-alpha-D-glucosamine (R00416, EC 2.7.7.23). Catalysed by bifunctional UDP-N-acetylglucosamine pyrophosphorylase / glucosamine-1-phosphate N-acetyltransferase: FsymDg_0741.

C10-C20 isoprenoid biosynthesis, bacteria (module M00364, complete in this genome):
(1) Dimethylallyl diphosphate + Isopentenyl diphosphate <=> Geranyl diphosphate. Dimethylallyl diphosphate + Isopentenyl diphosphate <=> Diphosphate + Geranyl diphosphate (R01658, EC 2.5.1.1). Catalysed by geranylgeranyl diphosphate synthase, type I: FsymDg_1169.
(2) Geranyl diphosphate + Isopentenyl diphosphate <=> trans,trans-Farnesyl diphosphate. Geranyl diphosphate + Isopentenyl diphosphate <=> Diphosphate + trans,trans-Farnesyl diphosphate (R02003, EC 2.5.1.10). Catalysed by geranylgeranyl diphosphate synthase, type I: FsymDg_1169.
(3) trans,trans-Farnesyl diphosphate + Isopentenyl diphosphate <=> Geranylgeranyl diphosphate. trans,trans-Farnesyl diphosphate + Isopentenyl diphosphate <=> Diphosphate + Geranylgeranyl diphosphate (R02061, EC 2.5.1.29). Catalysed by geranylgeranyl diphosphate synthase, type I: FsymDg_1169.

Proline biosynthesis, glutamate => proline (module M00015, complete in this genome):
(1) L-Glutamate <=> L-Glutamyl 5-phosphate. ATP + L-Glutamate <=> ADP + L-Glutamyl 5-phosphate (R00239, EC 2.7.2.11). Catalysed by glutamate 5-kinase: FsymDg_1536.
(2) L-Glutamyl 5-phosphate <=> L-Glutamate 5-semialdehyde. L-Glutamate 5-semialdehyde + Orthophosphate + NADP+ <=> L-Glutamyl 5-phosphate + NADPH + H+ (R03313, EC 1.2.1.41). Catalysed by glutamate-5-semialdehyde dehydrogenase: FsymDg_1539.
(3) L-Glutamate 5-semialdehyde <=> (S)-1-Pyrroline-5-carboxylate. L-Glutamate 5-semialdehyde <=> (S)-1-Pyrroline-5-carboxylate + H2O (R03314). Non-enzymatic.
(4) (S)-1-Pyrroline-5-carboxylate <=> L-Proline. L-Proline + NADP+ <=> (S)-1-Pyrroline-5-carboxylate + NADPH + H+ (R01251, EC 1.5.1.2). Catalysed by pyrroline-5-carboxylate reductase: FsymDg_4061.

Pyruvate oxidation, pyruvate => acetyl-CoA (module M00307, complete in this genome):
(1) Pyruvate + Thiamin diphosphate => 2-(alpha-Hydroxyethyl)thiamine diphosphate. Pyruvate + Thiamin diphosphate <=> 2-(alpha-Hydroxyethyl)thiamine diphosphate + CO2 (R00014, EC 1.2.4.1, 2.2.1.6). Catalysed by pyruvate dehydrogenase E1 component: FsymDg_2524; acetolactate synthase I/II/III large subunit: FsymDg_3762; acetolactate synthase I/III small subunit: FsymDg_3761.
(2) 2-(alpha-Hydroxyethyl)thiamine diphosphate + Enzyme N6-(lipoyl)lysine <=> [Dihydrolipoyllysine-residue acetyltransferase] S-acetyldihydrolipoyllysine + Thiamin diphosphate (R03270, EC 1.2.4.1). Catalysed by pyruvate dehydrogenase E1 component: FsymDg_2524.
(3) [Dihydrolipoyllysine-residue acetyltransferase] S-acetyldihydrolipoyllysine => Acetyl-CoA + Enzyme N6-(dihydrolipoyl)lysine. Acetyl-CoA + Enzyme N6-(dihydrolipoyl)lysine <=> CoA + [Dihydrolipoyllysine-residue acetyltransferase] S-acetyldihydrolipoyllysine (R02569, EC 2.3.1.12). Catalysed by pyruvate dehydrogenase E2 component (dihydrolipoyllysine-residue acetyltransferase): FsymDg_3219.
- Alternative to steps 1-3: Pyruvate <=> Acetyl-CoA. Pyruvate + CoA + NAD+ <=> Acetyl-CoA + CO2 + NADH + H+ (R00209, EC 1.2.1.104). Catalysed by pyruvate dehydrogenase E1 component: FsymDg_2524; dihydrolipoyl dehydrogenase: FsymDg_3218; pyruvate dehydrogenase E2 component (dihydrolipoyllysine-residue acetyltransferase): FsymDg_3219. Alternatively: 2 Reduced ferredoxin + Acetyl-CoA + CO2 + 2 H+ <=> 2 Oxidized ferredoxin + Pyruvate + CoA (R01196, EC 1.2.7.11). Catalysed by 2-oxoglutarate/2-oxoacid ferredoxin oxidoreductase subunit alpha: FsymDg_2808, FsymDg_3990; 2-oxoglutarate/2-oxoacid ferredoxin oxidoreductase subunit beta: FsymDg_2807, FsymDg_3991.
(4) Enzyme N6-(dihydrolipoyl)lysine <=> Enzyme N6-(lipoyl)lysine. Reaction R07618 (FsymDg_3218), as in step 6 of module M00009.

GDP-Man biosynthesis, Fru-6P => GDP-Man (module M01000, complete in this genome):
(1) D-Fructose 6-phosphate <=> D-Mannose 6-phosphate. D-Mannose 6-phosphate <=> D-Fructose 6-phosphate (R00772, EC 5.3.1.8). Catalysed by mannose-6-phosphate isomerase: FsymDg_1088.
(2) D-Mannose 6-phosphate <=> D-Mannose 1-phosphate (R01818, EC 5.4.2.8). Catalysed by phosphomannomutase: FsymDg_1009, FsymDg_1091; mannose-1-phosphate guanylyltransferase / phosphomannomutase: FsymDg_2174.
(3) D-Mannose 1-phosphate <=> GDP-mannose. GTP + D-Mannose 1-phosphate <=> Diphosphate + GDP-mannose (R00885, EC 2.7.7.13). Catalysed by mannose-1-phosphate guanylyltransferase: FsymDg_1074; mannose-1-phosphate guanylyltransferase / phosphomannomutase: FsymDg_2174.

Glycogen degradation, glycogen => glucose-6P (module M00855, complete in this genome):
(1) Starch <=> D-Glucose 1-phosphate. Starch + Orthophosphate <=> Amylose + D-Glucose 1-phosphate (R02111, EC 2.4.1.1). Catalysed by glycogen phosphorylase: FsymDg_3799; 4-alpha-glucanotransferase: FsymDg_1490; glycogen debranching enzyme: FsymDg_3795.
(2) D-Glucose 1-phosphate <=> D-Glucose 6-phosphate (R08639, EC 5.4.2.2). Catalysed by phosphoglucomutase: FsymDg_1552.

Proline degradation, proline => glutamate (module M00970, complete in this genome):
(1) L-Proline <=> (S)-1-Pyrroline-5-carboxylate. L-Proline + Quinone <=> (S)-1-Pyrroline-5-carboxylate + Hydroquinone (R01253, EC 1.5.5.2). Catalysed by proline dehydrogenase: FsymDg_4062.
(2) (S)-1-Pyrroline-5-carboxylate <=> L-Glutamate 5-semialdehyde. L-Glutamate 5-semialdehyde <=> (S)-1-Pyrroline-5-carboxylate + H2O (R03314). Non-enzymatic.
(3) L-Glutamate 5-semialdehyde <=> L-Glutamate. L-Glutamate 5-semialdehyde + NADP+ + H2O <=> L-Glutamate + NADPH + H+ (R13148, EC 1.2.1.88). Catalysed by 1-pyrroline-5-carboxylate dehydrogenase: FsymDg_1118.

Reductive citrate cycle (Arnon-Buchanan cycle) (module M00173, partly present):
(1) Acetyl-CoA <=> Pyruvate. Reaction R01196 (FsymDg_2808, FsymDg_3990, FsymDg_2807, FsymDg_3991), as in the alternative to steps 1-3 of module M00307.
(2) Pyruvate <=> Phosphoenolpyruvate. ATP + Pyruvate + H2O <=> AMP + Phosphoenolpyruvate + Orthophosphate (R00199, EC 2.7.9.2). Catalysed by pyruvate, water dikinase: FsymDg_0016. Alternatively: ATP + Pyruvate + Orthophosphate <=> AMP + Phosphoenolpyruvate + Diphosphate (R00206, EC 2.7.9.1). Catalysed by pyruvate, orthophosphate dikinase: FsymDg_0020, FsymDg_1637.
(3) Phosphoenolpyruvate <=> Oxaloacetate. Reaction R00345. No gene is listed for this step.
- Alternative to steps 2-3: Pyruvate <=> Oxaloacetate. ATP + Pyruvate + HCO3- <=> ADP + Orthophosphate + Oxaloacetate (R00344, EC 6.4.1.1). Catalysed by pyruvate carboxylase: FsymDg_2391.
(4) Oxaloacetate <=> (S)-Malate. Reaction R00342 (FsymDg_3885), as in step 10 of module M00009.
(5) (S)-Malate <=> Fumarate. Reaction R01082 (FsymDg_0800), as in step 9 of module M00009.
(6) Fumarate <=> Succinate. Reaction R02164 (FsymDg_0995, FsymDg_1433, FsymDg_0994, FsymDg_1432, FsymDg_0997, FsymDg_0996), as in step 8 of module M00009.
(7) Succinate <=> Succinyl-CoA. Reaction R00405 (FsymDg_3893, FsymDg_3894), as in step 7 of module M00009.
(8) Succinyl-CoA <=> 2-Oxoglutarate. Reaction R01197 (FsymDg_2808, FsymDg_3990, FsymDg_2807, FsymDg_3991), as in the alternative to steps 4-5 of module M00009.
(9) 2-Oxoglutarate <=> Isocitrate. Reaction R00267 (FsymDg_1919), as in step 3 of module M00009.
(10) Isocitrate <=> cis-Aconitate. Reaction R01900 (FsymDg_2171), as in step 2 of module M00009.
(11) cis-Aconitate <=> Citrate. Reaction R01325 (FsymDg_2171), as in step 2 of module M00009.
(12) Citrate <=> (3S)-Citryl-CoA. Reaction R01322. No gene is listed for this step.
(13) (3S)-Citryl-CoA <=> Oxaloacetate + Acetyl-CoA. Reaction R00354. No gene is listed for this step.

Cobalamin biosynthesis, anaerobic, uroporphyrinogen III => sirohydrochlorin => cobyrinate a,c-diamide (module M00924, partly present):
(1) Uroporphyrinogen III <=> Precorrin 2. 2 S-Adenosyl-L-methionine + Uroporphyrinogen III <=> 2 S-Adenosyl-L-homocysteine + Precorrin 2 (R03194, EC 2.1.1.107). Catalysed by uroporphyrin-III C-methyltransferase: FsymDg_1136; uroporphyrinogen III methyltransferase / synthase: FsymDg_4015, FsymDg_4048.
(2) Precorrin 2 <=> Sirohydrochlorin. Reaction R03947. No gene is listed for this step.
(3) Sirohydrochlorin <=> Cobalt-sirohydrochlorin. Sirohydrochlorin + Cobalt ion <=> Cobalt-sirohydrochlorin + 2 H+ (R05807, EC 4.99.1.3). Catalysed by sirohydrochlorin cobaltochelatase: FsymDg_2356.
(4) Cobalt-sirohydrochlorin <=> Cobalt-factor III. Cobalt-sirohydrochlorin + S-Adenosyl-L-methionine <=> Cobalt-factor III + S-Adenosyl-L-homocysteine (R05808, EC 2.1.1.151). Catalysed by precorrin-2/cobalt-factor-2 C20-methyltransferase: FsymDg_2352.
(5) Cobalt-factor III <=> Cobalt-precorrin 4. S-Adenosyl-L-methionine + Cobalt-factor III + Reduced acceptor <=> S-Adenosyl-L-homocysteine + Cobalt-precorrin 4 + Acceptor (R11580, EC 2.1.1.272). Catalysed by cobalt-precorrin 5A hydrolase / cobalt-factor III methyltransferase / precorrin-3B C17-methyltransferase: FsymDg_2354.
(6) Cobalt-precorrin 4 <=> Cobalt-precorrin 5A. Cobalt-precorrin 4 + S-Adenosyl-L-methionine <=> Cobalt-precorrin 5A + S-Adenosyl-L-homocysteine (R05810, EC 2.1.1.271). Catalysed by precorrin-4/cobalt-precorrin-4 C11-methyltransferase: FsymDg_2353.
(7) Cobalt-precorrin 5A <=> Cobalt-precorrin 5B. Cobalt-precorrin 5A + H2O <=> Cobalt-precorrin 5B + Acetaldehyde (R07772, EC 3.7.1.12). Catalysed by cobalt-precorrin 5A hydrolase / cobalt-factor III methyltransferase / precorrin-3B C17-methyltransferase: FsymDg_2354.
(8) Cobalt-precorrin 5B <=> Cobalt-precorrin 6. Cobalt-precorrin 5B + S-Adenosyl-L-methionine <=> Cobalt-precorrin 6 + S-Adenosyl-L-homocysteine (R07773, EC 2.1.1.195). Catalysed by cobalt-precorrin-5B (C1)-methyltransferase: FsymDg_1211.
(9) Cobalt-precorrin 6 <=> Cobalt-dihydro-precorrin 6. Cobalt-precorrin 6 + NADH + H+ <=> Cobalt-dihydro-precorrin 6 + NAD+ (R05812, EC 1.3.1.106). Catalysed by precorrin-6A/cobalt-precorrin-6A reductase: FsymDg_1212.
(10) Cobalt-dihydro-precorrin 6 <=> Cobalt-precorrin 7. Cobalt-dihydro-precorrin 6 + S-Adenosyl-L-methionine <=> Cobalt-precorrin 7 + S-Adenosyl-L-homocysteine + CO2 (R07774, EC 2.1.1.196). Catalysed by precorrin-6B C5,15-methyltransferase / cobalt-precorrin-6B C5,C15-methyltransferase: FsymDg_1214.
(11) Cobalt-precorrin 7 <=> Cobalt-precorrin 8. Cobalt-precorrin 7 + S-Adenosyl-L-methionine <=> Cobalt-precorrin 8 + S-Adenosyl-L-homocysteine (R07775, EC 2.1.1.289). Catalysed by precorrin-6B C5,15-methyltransferase / cobalt-precorrin-6B C5,C15-methyltransferase: FsymDg_1214.
(12) Cobalt-precorrin 8 <=> Cobyrinate (R05814, EC 5.4.99.60). Catalysed by precorrin-8X/cobalt-precorrin-8 methylmutase: FsymDg_1213.
(13) Cobyrinate <=> Cob(II)yrinate a,c diamide. Cobyrinate + 2 L-Glutamine + 2 ATP + 2 H2O <=> Cob(II)yrinate a,c diamide + 2 L-Glutamate + 2 ADP + 2 Orthophosphate (R05815, EC 6.3.5.11). Catalysed by cobyrinic acid a,c-diamide synthase: FsymDg_2351.

Tetrahydrofolate biosynthesis, GTP => THF (module M00126, partly present):
(1) GTP <=> Formamidopyrimidine nucleoside triphosphate. GTP + H2O <=> Formamidopyrimidine nucleoside triphosphate (R00428, EC 3.5.4.16). Catalysed by GTP cyclohydrolase IA: FsymDg_0673.
(2) Formamidopyrimidine nucleoside triphosphate <=> 2,5-Diaminopyrimidine nucleoside triphosphate. Formamidopyrimidine nucleoside triphosphate + H2O <=> 2,5-Diaminopyrimidine nucleoside triphosphate + Formate (R05046, EC 3.5.4.16). Catalysed by GTP cyclohydrolase IA: FsymDg_0673.
(3) 2,5-Diaminopyrimidine nucleoside triphosphate <=> 2,5-Diamino-6-(5'-triphosphoryl-3',4'-trihydroxy-2'-oxopentyl)-amino-4-oxopyrimidine (R05048, EC 3.5.4.16). Catalysed by GTP cyclohydrolase IA: FsymDg_0673.
